One subsystem of universal_model_io (krotlkpt/D_glgC_FBA), a genome-scale metabolic model of an organism or community that the file does not name: 4 reactions.
The model file names no subsystems; reactions are grouped by the subsystem or pathway that their identifiers have in BiGG, VMH, KEGG or MetaCyc, so a group may be only a fragment of its pathway.

- L Ectoine + H2O => N alpha AcetylL 2 4 diaminobutyrate in the cytosol. Ectoine hydrolase, no gene assigned.
- N alpha AcetylL 2 4 diaminobutyrate + H2O => L-2,4-Diaminobutanoate + Acetate + H+ in the cytosol. N acetyl diamonbutyric acid acylase, no gene assigned.
- L-2,4-Diaminobutanoate + 2-Oxoglutarate + H+ => L-Aspartate 4-semialdehyde + L-Glutamate in the cytosol. DABA aminotransferase, no gene assigned.
- L-Aspartate 4-semialdehyde + H2O + NADP+ => L-Aspartate + 2 H+ + NADPH in the cytosol. L aspartate semialdehyde dehydrogenase  NADP, no gene assigned.

Subsystem: Alternate Carbon and Nitrogen source, Ectoine Metabolism